bin7.fa_assembly.RAST.mdl (vicru93/Community-scale-metabolic-modelling-in-AD): Pantothenate and CoA biosynthesis
Organism: an organism or community that the file does not name
10 reactions and 9 genes.
The model file names no subsystems; reactions are grouped by the subsystem or pathway that their identifiers have in BiGG, VMH, KEGG or MetaCyc, so a group may be only a fragment of its pathway.

- CTP + L-Cysteine + 4-phosphopantothenate -> PPi + CMP + 2 H+ + (R)-4'-Phosphopantothenoyl-L-cysteine in the cytosol. (R)-4'-Phosphopantothenate:L-cysteine ligase (EC 6.3.2.5), encoded by bin7.fa_assembly.RAST.CDS.765. Rhea 19400, 19398; KEGG R04231; MetaNetX MNXR103119.
- H+ + (R)-4'-Phosphopantothenoyl-L-cysteine -> CO2 + Phosphopantetheine in the cytosol. N-[(R)-4'-Phosphopantothenoyl]-L-cysteine carboxy-lyase (EC 4.1.1.36), encoded by bin7.fa_assembly.RAST.CDS.765. Rhea 16796, 16794; KEGG R03269; MetaNetX MNXR138714, MNXR103098.
- ATP + Phosphopantetheine -> PPi + Dephospho-CoA in the cytosol. ATP:pantetheine-4'-phosphate adenylyltransferase (EC 2.7.7.3), encoded by bin7.fa_assembly.RAST.CDS.249_mRNA and bin7.fa_assembly.RAST.CDS.249. Rhea 19802, 19804; KEGG R03035; MetaNetX MNXR141973, MNXR138056.
- ATP + L-Cysteine + 4-phosphopantothenate -> PPi + AMP + 2 H+ + (R)-4'-Phosphopantothenoyl-L-cysteine in the cytosol. (R)-4'-Phosphopantothenate:L-cysteine ligase (EC 6.3.2.51, 6.3.2.5), encoded by bin7.fa_assembly.RAST.CDS.765. Rhea 25159, 25157; KEGG R04230; MetaNetX MNXR103120.
- CoA + apo-ACP <-> Adenosine 3-5-bisphosphate + ACP in the cytosol. CoA:apo-[acyl-carrier-protein] pantetheinephosphotransferase (EC 2.7.8.7, 2.7.8.-), encoded by bin7.fa_assembly.RAST.CDS.491 and bin7.fa_assembly.RAST.CDS.491_mRNA. Rhea 12071; KEGG R01625; MetaNetX MNXR95403, MNXR107095.
- NADP + Pantoate <-> NADPH + H+ + 2-Dehydropantoate in the cytosol. (R)-Pantoate:NADP+ 2-oxidoreductase (EC 1.1.1.169), encoded by bin7.fa_assembly.RAST.CDS.1646_mRNA and bin7.fa_assembly.RAST.CDS.1646. Rhea 16236, 16235; KEGG R02472; MetaNetX MNXR141943, MNXR97779.
- H2O + 3-Methyl-2-oxobutanoate + 5-10-Methylenetetrahydrofolate <-> Tetrahydrofolate + 2-Dehydropantoate in the cytosol. 5,10-Methylenetetrahydrofolate:3-methyl-2-oxobutanoate hydroxymethyltransferase (EC 2.1.2.11), encoded by bin7.fa_assembly.RAST.CDS.749 and bin7.fa_assembly.RAST.CDS.749_mRNA. Rhea 11827; KEGG R01226; MetaNetX MNXR141870, MNXR139028.
- 2 Pyruvate + H+ -> ALCTT + CO2 in the cytosol. pyruvate:pyruvate acetaldehydetransferase (decarboxylating) (EC 2.2.1.6), no gene assigned. Rhea 20504, 25250; KEGG R00006; MetaNetX MNXR106335.
- NADPH + H+ + ALCTT -> NADP + 2,3-Dihydroxy-isovalerate in the cytosol. 2,3-Dihydroxy-3-methylbutanoate:NADP+ oxidoreductase (isomerizing) (EC 1.1.1.86), no gene assigned. KEGG R03051; MetaNetX MNXR107913.
- 2,3-Dihydroxy-isovalerate -> H2O + 3-Methyl-2-oxobutanoate in the cytosol. 2,3-Dihydroxy-3-methylbutanoate hydro-lyase (EC 4.2.1.9), no gene assigned. Rhea 20939, 24810; KEGG R01209; MetaNetX MNXR106867.

Genes: bin7.fa_assembly.RAST.CDS.765, bin7.fa_assembly.RAST.CDS.249_mRNA, bin7.fa_assembly.RAST.CDS.249, bin7.fa_assembly.RAST.CDS.491, bin7.fa_assembly.RAST.CDS.491_mRNA, bin7.fa_assembly.RAST.CDS.1646_mRNA, bin7.fa_assembly.RAST.CDS.1646, bin7.fa_assembly.RAST.CDS.749, bin7.fa_assembly.RAST.CDS.749_mRNA